One subsystem of KBase model GCF_000313635.1, a genome-scale metabolic model of Mesomycoplasma hyorhinis SK76: 12 reactions.
The model file names no subsystems; reactions are grouped by the subsystem or pathway that their identifiers have in BiGG, VMH, KEGG or MetaCyc, so a group may be only a fragment of its pathway.

1. S-adenosyl-L-methionine:3-(all-trans-octaprenyl)benzene-1,2-diol 2-O-methyltransferase, EC 2.1.1.222
   S-Adenosyl-L-methionine + 2-Octaprenyl-6-hydroxyphenol → S-Adenosyl-homocysteine + H+ + 2-Octaprenyl-6-methoxyphenol  (cytosol)

2. all-trans-octaprenyl-diphosphate:4-hydroxybenzoate 3-octaprenyltransferase, EC 2.5.1.-, 2.5.1.39
   4-Hydroxybenzoate + Farnesylfarnesylgeraniol → PPi + H+ + 3-Octaprenyl-4-hydroxybenzoate  (cytosol)

3. 3-octaprenyl-4-hydroxybenzoate carboxy-lyase, EC 4.1.1.-
   H+ + 3-Octaprenyl-4-hydroxybenzoate → CO2 + 2-Octaprenylphenol  (cytosol)

4. chorismate pyruvate-lyase (4-hydroxybenzoate-forming), EC 4.1.3.40
   Pyruvate + 4-Hydroxybenzoate → Chorismate  (cytosol)

5. Chorismate hydroxymutase, EC 5.4.4.2, 5.4.99.6
   Chorismate → Isochorismate  (cytosol)

6. trans-cinnamate,NADPH:oxygen oxidoreductase (4-hydroxylating), EC 1.14.13.11
   H2O + NADP + 4-Coumarate → NADPH + O2 + H+ + (E)-Cinnamate  (cytosol)

7. (1R,6R)-6-hydroxy-2-succinylcyclohexa-2,4-diene-1-carboxylate hydrolyase (2-succinylbenzoate-forming), EC 4.2.1.113
   SHCHC → H2O + Succinylbenzoate  (cytosol)

8. O-Succinylbenzoate:CoA ligase (AMP-forming), EC 6.2.1.26
   ATP + CoA + Succinylbenzoate → PPi + AMP + H+ + Succinylbenzoyl-CoA  (cytosol)

9. O-Succinylbenzoyl-CoA 1,4-dihydroxy-2-naphthoate-lyase, EC 4.1.3.36
   Succinylbenzoyl-CoA → CoA + 1-4-Dihydroxy-2-naphthoate  (cytosol)

10. rxn03397_c0, EC 2.1.1.201
   S-Adenosyl-L-methionine + 2-Octaprenyl-6-methoxy-1,4-benzoquinone → S-Adenosyl-homocysteine + H+ + 2-Octaprenyl-3-methyl-6-methoxy-1,4-benzoquinone  (cytosol)

11. 2-Octaprenyl-3-methyl-6-methoxy-1,4-benzoquinone ,NADPH2:oxygen oxidoreductase, EC 1.14.13.-
   NADPH + O2 + H+ + 2-Octaprenyl-3-methyl-6-methoxy-1,4-benzoquinone → H2O + NADP + 2-Octaprenyl-3-methyl-5-hydroxy-6-methoxy-1,4-benzoquinone  (cytosol)

12. 3-demethylubiquinone-9 3-o-methyltransferase, EC 2.1.1.64
   S-Adenosyl-L-methionine + 2-Octaprenyl-3-methyl-5-hydroxy-6-methoxy-1,4-benzoquinone → S-Adenosyl-homocysteine + H+ + Ubiquinone-8  (cytosol)

Subsystem: Ubiquinone and other terpenoid-quinone biosynthesis